Reactions with no subsystem in an organism or community that the file does not name (part 2 of 6)
Subsystem of LR_RA_Cellulose (itsamit/BovineGut), a genome-scale metabolic model of an organism or community that the file does not name. It holds 819 reactions and 424 genes.

200. 9-methyl-3-oxo-decanoyl-ACP:NADP+ oxidoreductase (rxn05393_c0ra), EC 1.1.1.0
   9-methyl-3-oxo-decanoyl-ACP + H+ + NADPH -> 9-methyl-3-hydroxy-decanoyl-ACP + NADP  (c0ra)
   Genes: unknown gene

201. 9-methyl-3-hydroxy-decanoyl-ACP hydro-lyase (rxn05394_c0ra), EC 4.2.1.0
   9-methyl-3-hydroxy-decanoyl-ACP -> H2O + 9-methyl-trans-dec-2-enoyl-ACP  (c0ra)
   Genes: unknown gene

202. 9-methyl-trans-dec-2-enoyl-ACP:NAD+ oxidoreductase (A-specific) (rxn05441_c0ra), EC 1.3.1.0
   9-methyl-trans-dec-2-enoyl-ACP + NADH + H+ -> 9-methyl-decanoyl-ACP + NAD  (c0ra)
   Genes: unknown gene

203. 9-methyl-decanoyl-ACP:malonyl-[acyl-carrier-protein] C-acyltransferase (decarboxylating) (rxn05396_c0ra), EC 2.3.1.0
   9-methyl-decanoyl-ACP + Malonyl-acyl-carrierprotein- -> 11-methyl-3-oxo-dodecanoyl-ACP + CO2 + ACP  (c0ra)
   Genes: (fig|6666666.1104744.peg.2093 or fig|6666666.1104744.peg.3400) and (fig|6666666.1104744.peg.3394)

204. 11-methyl-3-oxo-dodecanoyl-ACP:NADP+ oxidoreductase (rxn05397_c0ra), EC 1.1.1.0
   NADPH + 11-methyl-3-oxo-dodecanoyl-ACP + H+ -> 11-methyl-3-hydroxy-dodecanoyl-ACP + NADP  (c0ra)
   Genes: unknown gene

205. 11-methyl-3-hydroxy-dodecanoyl-ACP hydro-lyase (rxn05398_c0ra), EC 4.2.1.0
   11-methyl-3-hydroxy-dodecanoyl-ACP -> H2O + 11-methyl-trans-dodec-2-enoyl-ACP  (c0ra)
   Genes: unknown gene

206. 11-methyl-trans-dodec-2-enoyl-ACP:NAD+ oxidoreductase (A-specific) (rxn05442_c0ra), EC 1.3.1.0
   11-methyl-trans-dodec-2-enoyl-ACP + H+ + NADH -> NAD + 11-methyl-dodecanoyl-ACP  (c0ra)
   Genes: unknown gene

207. 11-methyl-dodecanoyl-ACP:malonyl-[acyl-carrier-protein] C-acyltransferase (decarboxylating) (rxn05400_c0ra), EC 2.3.1.0
   11-methyl-dodecanoyl-ACP + Malonyl-acyl-carrierprotein- -> 13-methyl-3-oxo-tetra-decanoyl-ACP + CO2 + ACP  (c0ra)
   Genes: (fig|6666666.1104744.peg.3394) and (fig|6666666.1104744.peg.2093 or fig|6666666.1104744.peg.3400)

208. 13-methyl-3-oxo-tetra-decanoyl-ACP:NADP+ oxidoreductase (rxn05401_c0ra), EC 1.1.1.0
   NADPH + 13-methyl-3-oxo-tetra-decanoyl-ACP + H+ -> 13-methyl-3-hydroxy-tetra-decanoyl-ACP + NADP  (c0ra)
   Genes: unknown gene

209. 13-methyl-3-hydroxy-tetra-decanoyl-ACP hydro-lyase (rxn05402_c0ra), EC 4.2.1.0
   13-methyl-3-hydroxy-tetra-decanoyl-ACP -> H2O + 13-methyl-trans-tetra-dec-2-enoyl-ACP  (c0ra)
   Genes: unknown gene

210. 13-methyl-trans-tetra-dec-2-enoyl-ACP:NAD+ oxidoreductase (A-specific) (rxn05443_c0ra), EC 1.3.1.0
   13-methyl-trans-tetra-dec-2-enoyl-ACP + NADH + H+ -> 13-methyl-tetra-decanoyl-ACP + NAD  (c0ra)
   Genes: unknown gene

211. 13-methyl-tetra-decanoyl-ACP:malonyl-[acyl-carrier-protein] C-acyltransferase (decarboxylating) (rxn05404_c0ra), EC 2.3.1.0
   13-methyl-tetra-decanoyl-ACP + Malonyl-acyl-carrierprotein- -> 15-methyl-3-oxo-hexa-decanoyl-ACP + CO2 + ACP  (c0ra)
   Genes: (fig|6666666.1104744.peg.3394) and (fig|6666666.1104744.peg.3400 or fig|6666666.1104744.peg.2093)

212. 15-methyl-3-oxo-hexa-decanoyl-ACP:NADP+ oxidoreductase (rxn05405_c0ra), EC 1.1.1.0
   H+ + 15-methyl-3-oxo-hexa-decanoyl-ACP + NADPH -> 15-methyl-3-hydroxy-hexa-decanoyl-ACP + NADP  (c0ra)
   Genes: unknown gene

213. 15-methyl-3-hydroxy-hexa-decanoyl-ACP hydro-lyase (rxn05406_c0ra), EC 4.2.1.0
   15-methyl-3-hydroxy-hexa-decanoyl-ACP -> 15-methyl-trans-hexa-dec-2-enoyl-ACP + H2O  (c0ra)
   Genes: unknown gene

214. 15-methyl-trans-hexa-dec-2-enoyl-ACP:NADP+ oxidoreductase (A-specific) (rxn05407_c0ra), EC 1.3.1.0
   15-methyl-trans-hexa-dec-2-enoyl-ACP + H+ + NADPH -> 15-methyl-hexa-decanoyl-ACP + NADP  (c0ra)
   Genes: unknown gene

215. 4-methyl-3-oxo-hexanoyl-ACP:NADP+ oxidoreductase (rxn05360_c0ra), EC 1.1.1.0
   4-methyl-3-oxo-hexanoyl-ACP + H+ + NADPH -> 4-methyl-3-hydroxy-hexanoyl-ACP + NADP  (c0ra)
   Genes: unknown gene

216. 4-methyl-3-hydroxy-hexanoyl-ACP hydro-lyase (rxn05361_c0ra), EC 4.2.1.0
   4-methyl-3-hydroxy-hexanoyl-ACP -> 4-methyl-trans-hex-2-enoyl-ACP + H2O  (c0ra)
   Genes: unknown gene

217. 4-methyl-trans-hex-2-enoyl-ACP:NADP+ oxidoreductase (A-specific) (rxn05362_c0ra), EC 1.3.1.0
   4-methyl-trans-hex-2-enoyl-ACP + H+ + NADPH -> 4-methyl-hexanoyl-ACP + NADP  (c0ra)
   Genes: unknown gene

218. 4-methyl-hexanoyl-ACP:malonyl-[acyl-carrier-protein] C-acyltransferase (decarboxylating) (rxn05363_c0ra), EC 2.3.1.0
   4-methyl-hexanoyl-ACP + Malonyl-acyl-carrierprotein- -> 6-methyl-3-oxo-octanoyl-ACP + CO2 + ACP  (c0ra)
   Genes: (fig|6666666.1104744.peg.3394) and (fig|6666666.1104744.peg.3400 or fig|6666666.1104744.peg.2093)

219. 6-methyl-3-oxo-octanoyl-ACP:NADP+ oxidoreductase (rxn05364_c0ra), EC 1.1.1.0
   H+ + 6-methyl-3-oxo-octanoyl-ACP + NADPH -> 6-methyl-3-hydroxy-octanoyl-ACP + NADP  (c0ra)
   Genes: unknown gene

220. 6-methyl-3-hydroxy-octanoyl-ACP hydro-lyase (rxn05365_c0ra), EC 4.2.1.0
   6-methyl-3-hydroxy-octanoyl-ACP -> 6-methyl-trans-oct-2-enoyl-ACP + H2O  (c0ra)
   Genes: unknown gene

221. 6-methyl-trans-oct-2-enoyl-ACP:NAD+ oxidoreductase (A-specific) (rxn05434_c0ra), EC 1.3.1.0
   6-methyl-trans-oct-2-enoyl-ACP + NADH + H+ -> NAD + 6-methyl-octanoyl-ACP  (c0ra)
   Genes: unknown gene

222. 6-methyl-octanoyl-ACP:malonyl-[acyl-carrier-protein] C-acyltransferase (decarboxylating) (rxn05367_c0ra), EC 2.3.1.0
   6-methyl-octanoyl-ACP + Malonyl-acyl-carrierprotein- -> 8-methyl-3-oxo-decanoyl-ACP + CO2 + ACP  (c0ra)
   Genes: (fig|6666666.1104744.peg.3394) and (fig|6666666.1104744.peg.2093 or fig|6666666.1104744.peg.3400)

223. 8-methyl-3-oxo-decanoyl-ACP:NADP+ oxidoreductase (rxn05368_c0ra), EC 1.1.1.0
   NADPH + 8-methyl-3-oxo-decanoyl-ACP + H+ -> 8-methyl-3-hydroxy-decanoyl-ACP + NADP  (c0ra)
   Genes: unknown gene

224. 8-methyl-3-hydroxy-decanoyl-ACP hydro-lyase (rxn05369_c0ra), EC 4.2.1.0
   8-methyl-3-hydroxy-decanoyl-ACP -> 8-methyl-trans-dec-2-enoyl-ACP + H2O  (c0ra)
   Genes: unknown gene

225. 8-methyl-trans-dec-2-enoyl-ACP:NAD+ oxidoreductase (A-specific) (rxn05435_c0ra), EC 1.3.1.0
   H+ + 8-methyl-trans-dec-2-enoyl-ACP + NADH -> NAD + 8-methyl-decanoyl-ACP  (c0ra)
   Genes: unknown gene

226. 8-methyl-decanoyl-ACP:malonyl-[acyl-carrier-protein] C-acyltransferase (decarboxylating) (rxn05371_c0ra), EC 2.3.1.0
   8-methyl-decanoyl-ACP + Malonyl-acyl-carrierprotein- -> 10-methyl-3-oxo-dodecanoyl-ACP + CO2 + ACP  (c0ra)
   Genes: (fig|6666666.1104744.peg.2093 or fig|6666666.1104744.peg.3400) and (fig|6666666.1104744.peg.3394)

227. 10-methyl-3-oxo-dodecanoyl-ACP:NADP+ oxidoreductase (rxn05372_c0ra), EC 1.1.1.0
   10-methyl-3-oxo-dodecanoyl-ACP + NADPH + H+ -> NADP + 10-methyl-3-hydroxy-dodecanoyl-ACP  (c0ra)
   Genes: unknown gene

228. 10-methyl-3-hydroxy-dodecanoyl-ACP hydro-lyase (rxn05373_c0ra), EC 4.2.1.0
   10-methyl-3-hydroxy-dodecanoyl-ACP -> 10-methyl-trans-dodec-2-enoyl-ACP + H2O  (c0ra)
   Genes: unknown gene

229. 10-methyl-trans-dodec-2-enoyl-ACP:NADP+ oxidoreductase (A-specific) (rxn05374_c0ra), EC 1.3.1.0
   10-methyl-trans-dodec-2-enoyl-ACP + NADPH + H+ -> 10-methyl-dodecanoyl-ACP + NADP  (c0ra)
   Genes: unknown gene

230. 10-methyl-dodecanoyl-ACP:malonyl-[acyl-carrier-protein] C-acyltransferase (decarboxylating) (rxn05375_c0ra), EC 2.3.1.0
   10-methyl-dodecanoyl-ACP + Malonyl-acyl-carrierprotein- -> 12-methyl-3-oxo-tetra-decanoyl-ACP + CO2 + ACP  (c0ra)
   Genes: (fig|6666666.1104744.peg.3394) and (fig|6666666.1104744.peg.2093 or fig|6666666.1104744.peg.3400)

231. 12-methyl-3-oxo-tetra-decanoyl-ACP:NADP+ oxidoreductase (rxn05376_c0ra), EC 1.1.1.0
   12-methyl-3-oxo-tetra-decanoyl-ACP + NADPH + H+ -> NADP + 12-methyl-3-hydroxy-tetra-decanoyl-ACP  (c0ra)
   Genes: unknown gene

232. 12-methyl-3-hydroxy-tetra-decanoyl-ACP hydro-lyase (rxn05377_c0ra), EC 4.2.1.0
   12-methyl-3-hydroxy-tetra-decanoyl-ACP -> 12-methyl-trans-tetra-dec-2-enoyl-ACP + H2O  (c0ra)
   Genes: unknown gene

233. 12-methyl-trans-tetra-dec-2-enoyl-ACP:NAD+ oxidoreductase (A-specific) (rxn05437_c0ra), EC 1.3.1.0
   H+ + NADH + 12-methyl-trans-tetra-dec-2-enoyl-ACP -> NAD + 12-methyl-tetra-decanoyl-ACP  (c0ra)
   Genes: unknown gene

234. 12-methyl-tetra-decanoyl-ACP:malonyl-[acyl-carrier-protein] C-acyltransferase (decarboxylating) (rxn05379_c0ra), EC 2.3.1.0
   Malonyl-acyl-carrierprotein- + 12-methyl-tetra-decanoyl-ACP -> 14-methyl-3-oxo-hexa-decanoyl-ACP + CO2 + ACP  (c0ra)
   Genes: (fig|6666666.1104744.peg.2093 or fig|6666666.1104744.peg.3400) and (fig|6666666.1104744.peg.3394)

235. 14-methyl-3-oxo-hexa-decanoyl-ACP:NADP+ oxidoreductase (rxn05380_c0ra), EC 1.1.1.0
   H+ + 14-methyl-3-oxo-hexa-decanoyl-ACP + NADPH -> 14-methyl-3-hydroxy-hexa-decanoyl-ACP + NADP  (c0ra)
   Genes: unknown gene

236. 14-methyl-3-hydroxy-hexa-decanoyl-ACP hydro-lyase (rxn05381_c0ra), EC 4.2.1.0
   14-methyl-3-hydroxy-hexa-decanoyl-ACP -> H2O + 14-methyl-trans-hexa-dec-2-enoyl-ACP  (c0ra)
   Genes: unknown gene

237. 14-methyl-trans-hexa-dec-2-enoyl-ACP:NADP+ oxidoreductase (A-specific) (rxn05382_c0ra), EC 1.3.1.0
   14-methyl-trans-hexa-dec-2-enoyl-ACP + H+ + NADPH -> 14-methyl-hexa-decanoyl-ACP + NADP  (c0ra)
   Genes: unknown gene

238. citrate hydroxymutase (rxn00973_c0ra), EC 4.2.1.3
   Citrate <-> Isocitrate  (c0ra)
   Genes: unknown genes and (fig|6666666.1104744.peg.3364) and unknown gene

239. DNA replication (rxn13783_c0ra)
   -> DNA replication  (c0ra)
   Genes: (fig|6666666.1104744.peg.3) and (fig|6666666.1104744.peg.3029) and unknown gene and (fig|6666666.1104744.peg.1965 or fig|6666666.1104744.peg.1223) and unknown genes and (fig|6666666.1104744.peg.9) and (fig|6666666.1104744.peg.1733 or fig|6666666.1104744.peg.1048) and (fig|6666666.1104744.peg.12) and (fig|6666666.1104744.peg.3030) and (fig|6666666.1104744.peg.3317 or fig|6666666.1104744.peg.3550) and (fig|6666666.1104744.peg.3328) and unknown gene and (fig|6666666.1104744.peg.1387) and unknown gene and (fig|6666666.1104744.peg.290) and (fig|6666666.1104744.peg.1321 or fig|6666666.1104744.peg.1788) and unknown gene and (fig|6666666.1104744.peg.2436 or fig|6666666.1104744.peg.2694 or fig|6666666.1104744.peg.4233) and (fig|6666666.1104744.peg.1) and (fig|6666666.1104744.peg.3340) and (fig|6666666.1104744.peg.3963 or fig|6666666.1104744.peg.2671) and unknown gene

240. ATP:guanidinoethyyl-methyl-phosphate phosphotransferase (rxn03046_c0ra), EC 2.7.3.7
   Guanidinoethyl methyl phosphate + ATP <-> N'-Phosphoguanidinoethyl methyl phosphate + ADP + H+  (c0ra)
   Genes: fig|6666666.1104744.peg.4203 or fig|6666666.1104744.peg.2467

241. Lysophospholipase L1 (2-acylglycerophosphoethanolamine, n-C16:1) (periplasm) (rxn08807_c0ra), EC 3.1.1.5
   1-Acyl-sn-glycero-3-phosphoethanolamine hexadec-9-enoyl + H2O <-> Glycerophosphoethanolamine + hexadecenoate + H+  (c0ra)
   Genes: fig|6666666.1104744.peg.3164

242. Lysophospholipase L2 (2-acylglycerophosphoethanolamine, n-C12:0) (rxn08838_c0ra), EC 3.1.1.5
   2-Acyl-sn-glycero-3-phosphoethanolamine dodecanoyl + H2O <-> H+ + Glycerophosphoethanolamine + ddca  (c0ra)
   Genes: fig|6666666.1104744.peg.3164

243. Lysophospholipase L1 (2-acylglycerophosphoethanolamine, n-C18:1) (periplasm) (rxn08809_c0ra), EC 3.1.1.5
   L-2-Lysophosphatidylethanolamine + H2O <-> H+ + Glycerophosphoethanolamine + octadecenoate  (c0ra)
   Genes: fig|6666666.1104744.peg.3164

244. Lysophospholipase L2 (2-acylglycerophosphoethanolamine, n-C16:0) (rxn08841_c0ra), EC 3.1.1.5
   2-Acyl-sn-glycero-3-phosphoethanolamine (n-C16:0) + H2O <-> Palmitate + H+ + Glycerophosphoethanolamine  (c0ra)
   Genes: fig|6666666.1104744.peg.3164

245. Lysophospholipase L1 (2-acylglycerophosphotidate, n-C16:0) (periplasm) (rxn08799_c0ra), EC 3.1.1.5
   1-hexadecanoyl-sn-glycerol 3-phosphate + H2O <-> 2 H+ + Glycerol-3-phosphate + Palmitate  (c0ra)
   Genes: fig|6666666.1104744.peg.3164

246. Lysophospholipase L2 (2-acylglycerophosphotidate, n-C12:0) (rxn08817_c0ra), EC 3.1.1.5
   2-dodecanoyl-sn-glycerol 3-phosphate + H2O <-> ddca + 2 H+ + Glycerol-3-phosphate  (c0ra)
   Genes: fig|6666666.1104744.peg.3164

247. Lysophospholipase L1 (2-acylglycerophosphotidate, n-C12:0) (periplasm) (rxn08796_c0ra), EC 3.1.1.5
   1-dodecanoyl-sn-glycerol 3-phosphate + H2O <-> H+ + Glycerol-3-phosphate + ddca  (c0ra)
   Genes: fig|6666666.1104744.peg.3164

248. Lysophospholipase L2 (2-acylglycerophosphotidate, n-C18:1) (rxn08823_c0ra), EC 3.1.1.5
   2-octadec-11-enoyl-sn-glycerol 3-phosphate + H2O <-> octadecenoate + 2 H+ + Glycerol-3-phosphate  (c0ra)
   Genes: fig|6666666.1104744.peg.3164

249. Lysophospholipase L1 (2-acylglycerophosphotidate, n-C18:1) (periplasm) (rxn08802_c0ra), EC 3.1.1.5
   1-octadec-11-enoyl-sn-glycerol 3-phosphate + H2O <-> 2 H+ + Glycerol-3-phosphate + octadecenoate  (c0ra)
   Genes: fig|6666666.1104744.peg.3164

250. Phosphatidylglycerol synthase (n-C16:0) (rxn09111_c0ra), EC 2.7.8.5
   CDP-1,2-dihexadecanoylglycerol + Glycerol-3-phosphate <-> Phosphatidylglycerophosphate dihexadecanoyl + CMP  (c0ra)
   Genes: fig|6666666.1104744.peg.2383

251. Phosphatidylglycerol synthase (n-C18:1) (rxn09114_c0ra), EC 2.7.8.5
   CDP-1,2-dioctadec-11-enoylglycerol + Glycerol-3-phosphate <-> Phosphatidylglycerophosphate dioctadec-11-enoyl + CMP  (c0ra)
   Genes: fig|6666666.1104744.peg.2383

252. Lysophospholipase L2 (2-acylglycerophosphotidate, n-C18:0) (rxn08822_c0ra), EC 3.1.1.5
   2-octadecanoyl-sn-glycerol 3-phosphate + H2O <-> ocdca + 2 H+ + Glycerol-3-phosphate  (c0ra)
   Genes: fig|6666666.1104744.peg.3164

253. sn-glycerol 3-phosphate:ubiquinone oxidoreductase (rxn14017_c0ra), EC 1.1.5.3
   Q + Glycerol-3-phosphate <-> QH2 + Glycerone-phosphate  (c0ra)
   Genes: fig|6666666.1104744.peg.4062

254. sn-glycerol 3-phosphate:quinone oxidoreductase (rxn14229_c0ra), EC 1.1.5.3
   Chinone + Glycerol-3-phosphate <-> Quinol + Glycerone-phosphate  (c0ra)
   Genes: fig|6666666.1104744.peg.4062

255. Glycerone phosphate phosphohydrolase (alkaline optimum) (rxn00743_c0ra), EC 3.1.3.1, 3.1.3.2
   H2O + Glycerone-phosphate -> Glycerone + Phosphate  (c0ra)
   Genes: fig|6666666.1104744.peg.968

256. Lysophospholipase L1 (2-acylglycerophosphotidate, n-C18:0) (periplasm) (rxn08801_c0ra), EC 3.1.1.5
   H2O + 1-octadecanoyl-sn-glycerol 3-phosphate <-> H+ + Glycerol-3-phosphate + ocdca  (c0ra)
   Genes: fig|6666666.1104744.peg.3164

257. Lysophospholipase L2 (2-acylglycerophosphotidate, n-C16:1) (rxn08821_c0ra), EC 3.1.1.5
   2-hexadec-9-enoyl-sn-glycerol 3-phosphate + H2O <-> 2 H+ + Glycerol-3-phosphate + hexadecenoate  (c0ra)
   Genes: fig|6666666.1104744.peg.3164

258. Lysophospholipase L2 (2-acylglycerophosphotidate, n-C16:0) (rxn08820_c0ra), EC 3.1.1.5
   2-hexadecanoyl-sn-glycerol 3-phosphate + H2O <-> 2 H+ + Glycerol-3-phosphate + Palmitate  (c0ra)
   Genes: fig|6666666.1104744.peg.3164

259. Phosphatidylglycerol synthase (n-C14:1) (rxn09110_c0ra), EC 2.7.8.5
   Glycerol-3-phosphate + CDP-1,2-ditetradec-7-enoylglycerol <-> Phosphatidylglycerophosphate ditetradec-7-enoyl + CMP  (c0ra)
   Genes: fig|6666666.1104744.peg.2383

260. Lysophospholipase L2 (2-acylglycerophosphotidate, n-C14:0) (rxn08818_c0ra), EC 3.1.1.5
   2-tetradecanoyl-sn-glycerol 3-phosphate + H2O <-> 2 H+ + Glycerol-3-phosphate + Myristic acid  (c0ra)
   Genes: fig|6666666.1104744.peg.3164

261. Lysophospholipase L1 (2-acylglycerophosphotidate, n-C16:1) (periplasm) (rxn08800_c0ra), EC 3.1.1.5
   H2O + 1-hexadec-9-enoyl-sn-glycerol 3-phosphate <-> 2 H+ + Glycerol-3-phosphate + hexadecenoate  (c0ra)
   Genes: fig|6666666.1104744.peg.3164

262. Lysophospholipase L1 (2-acylglycerophosphotidate, n-C14:0) (periplasm) (rxn08797_c0ra), EC 3.1.1.5
   H2O + 1-tetradecanoyl-sn-glycerol 3-phosphate <-> H+ + Glycerol-3-phosphate + Myristic acid  (c0ra)
   Genes: fig|6666666.1104744.peg.3164

263. Phosphatidylglycerol synthase (n-C12:0) (rxn09108_c0ra), EC 2.7.8.5
   Glycerol-3-phosphate + CDP-1,2-didodecanoylglycerol <-> Phosphatidylglycerophosphate didodecanoyl + CMP  (c0ra)
   Genes: fig|6666666.1104744.peg.2383

264. Phosphatidylglycerol synthase (n-C16:1) (rxn09112_c0ra), EC 2.7.8.5
   Glycerol-3-phosphate + CDP-1,2-dihexadec-9-enoylglycerol <-> Phosphatidylglycerophosphate dihexadec-9-enoyl + CMP  (c0ra)
   Genes: fig|6666666.1104744.peg.2383

265. Lysophospholipase L2 (2-acylglycerophosphoethanolamine, n-C14:0) (rxn08839_c0ra), EC 3.1.1.5
   2-Acyl-sn-glycero-3-phosphoethanolamine tetradecanoyl + H2O <-> Myristic acid + H+ + Glycerophosphoethanolamine  (c0ra)
   Genes: fig|6666666.1104744.peg.3164

266. Lysophospholipase L2 (2-acylglycerophosphoethanolamine, n-C18:1) (rxn08844_c0ra), EC 3.1.1.5
   2-Acyl-sn-glycero-3-phosphoethanolamine octadec-11-enoyl + H2O <-> H+ + Glycerophosphoethanolamine + octadecenoate  (c0ra)
   Genes: fig|6666666.1104744.peg.3164

267. Lysophospholipase L2 (2-acylglycerophosphoethanolamine, n-C18:0) (rxn08843_c0ra), EC 3.1.1.5
   2-Acyl-sn-glycero-3-phosphoethanolamine (n-C18:0) + H2O <-> H+ + Glycerophosphoethanolamine + ocdca  (c0ra)
   Genes: fig|6666666.1104744.peg.3164

268. Lysophospholipase L1 (2-acylglycerophosphoethanolamine, n-C14:0) (periplasm) (rxn08804_c0ra), EC 3.1.1.5
   1-Acyl-sn-glycero-3-phosphoethanolamine tetradecanoyl + H2O <-> H+ + Glycerophosphoethanolamine + Myristic acid  (c0ra)
   Genes: fig|6666666.1104744.peg.3164

269. Lysophospholipase L1 (2-acylglycerophosphoethanolamine, n-C12:0) (periplasm) (rxn08803_c0ra), EC 3.1.1.5
   1-Acyl-sn-glycero-3-phosphoethanolamine dodecanoyl + H2O <-> H+ + Glycerophosphoethanolamine + ddca  (c0ra)
   Genes: fig|6666666.1104744.peg.3164

270. Lysophospholipase L1 (2-acylglycerophosphoethanolamine, n-C16:0) (periplasm) (rxn08806_c0ra), EC 3.1.1.5
   1-Acyl-sn-glycero-3-phosphoethanolamine hexadecanoyl + H2O <-> H+ + Palmitate + Glycerophosphoethanolamine  (c0ra)
   Genes: fig|6666666.1104744.peg.3164

271. Lysophospholipase L1 (2-acylglycerophosphoglycerol, n-C16:0) (periplasm) (rxn08813_c0ra), EC 3.1.1.5
   1-Acyl-sn-glycero-3-phosphoglycerol hexadecanoyl + H2O <-> H+ + Palmitate + Glycerophosphoglycerol  (c0ra)
   Genes: fig|6666666.1104744.peg.3164

272. Lysophospholipase L2 (2-acylglycerophosphoglycerol, n-C16:0) (rxn08848_c0ra), EC 3.1.1.5
   2-Acyl-sn-glycero-3-phosphoglycerol hexadecanoyl + H2O <-> H+ + Palmitate + Glycerophosphoglycerol  (c0ra)
   Genes: fig|6666666.1104744.peg.3164

273. Lysophospholipase L1 (2-acylglycerophosphoglycerol, n-C16:1) (periplasm) (rxn08814_c0ra), EC 3.1.1.5
   1-Acyl-sn-glycero-3-phosphoglycerol hexadec-9-enoyl + H2O <-> Glycerophosphoglycerol + H+ + hexadecenoate  (c0ra)
   Genes: fig|6666666.1104744.peg.3164

274. Lysophospholipase L2 (2-acylglycerophosphoglycerol, n-C12:0) (rxn08845_c0ra), EC 3.1.1.5
   2-Acyl-sn-glycero-3-phosphoglycerol dodecanoyl + H2O <-> H+ + ddca + Glycerophosphoglycerol  (c0ra)
   Genes: fig|6666666.1104744.peg.3164

275. Lysophospholipase L1 (2-acylglycerophosphoglycerol, n-C12:0) (periplasm) (rxn08810_c0ra), EC 3.1.1.5
   1-Acyl-sn-glycero-3-phosphoglycerol dodecanoyl + H2O <-> H+ + ddca + Glycerophosphoglycerol  (c0ra)
   Genes: fig|6666666.1104744.peg.3164

276. Lysophospholipase L1 (2-acylglycerophosphoglycerol, n-C18:0) (periplasm) (rxn08815_c0ra), EC 3.1.1.5
   1-Acyl-sn-glycero-3-phosphoglycerol octadecanoyl + H2O <-> H+ + ocdca + Glycerophosphoglycerol  (c0ra)
   Genes: fig|6666666.1104744.peg.3164

277. Lysophospholipase L2 (2-acylglycerophosphoglycerol, n-C18:0) (rxn08850_c0ra), EC 3.1.1.5
   2-Acyl-sn-glycero-3-phosphoglycerol octadecanoyl + H2O <-> H+ + ocdca + Glycerophosphoglycerol  (c0ra)
   Genes: fig|6666666.1104744.peg.3164

278. Lysophospholipase L1 (2-acylglycerophosphoglycerol, n-C14:1) (periplasm) (rxn08812_c0ra), EC 3.1.1.5
   1-Acyl-sn-glycero-3-phosphoglycerol tetradec-7-enoyl + H2O <-> H+ + Glycerophosphoglycerol + tetradecenoate  (c0ra)
   Genes: fig|6666666.1104744.peg.3164

279. Lysophospholipase L2 (2-acylglycerophosphoglycerol, n-C14:0) (rxn08846_c0ra), EC 3.1.1.5
   2-Acyl-sn-glycero-3-phosphoglycerol tetradecanoyl + H2O <-> H+ + Glycerophosphoglycerol + Myristic acid  (c0ra)
   Genes: fig|6666666.1104744.peg.3164

280. Lysophospholipase L2 (2-acylglycerophosphoglycerol, n-C18:1) (rxn08851_c0ra), EC 3.1.1.5
   2-Acyl-sn-glycero-3-phosphoglycerol octadec-11-enoyl + H2O <-> H+ + Glycerophosphoglycerol + octadecenoate  (c0ra)
   Genes: fig|6666666.1104744.peg.3164

281. Lysophospholipase L1 (2-acylglycerophosphoglycerol, n-C14:0) (periplasm) (rxn08811_c0ra), EC 3.1.1.5
   1-Acyl-sn-glycero-3-phosphoglycerol tetradecanoyl + H2O <-> H+ + Glycerophosphoglycerol + Myristic acid  (c0ra)
   Genes: fig|6666666.1104744.peg.3164

282. Lysophospholipase L1 (2-acylglycerophosphoglycerol, n-C18:1) (periplasm) (rxn08816_c0ra), EC 3.1.1.5
   1-Acyl-sn-glycero-3-phosphoglycerol octadec-11-enoyl + H2O <-> H+ + Glycerophosphoglycerol + octadecenoate  (c0ra)
   Genes: fig|6666666.1104744.peg.3164

283. Lysophospholipase L2 (2-acylglycerophosphoglycerol, n-C16:1) (rxn08849_c0ra), EC 3.1.1.5
   2-Acyl-sn-glycero-3-phosphoglycerol hexadec-9-enoyl + H2O <-> H+ + Glycerophosphoglycerol + hexadecenoate  (c0ra)
   Genes: fig|6666666.1104744.peg.3164

284. fatty-acid--CoA ligase (hexadecenoate), peroxisomal (rxn09450_c0ra)
   ATP + CoA + hexadecenoate -> Hexadecenoyl-CoA + PPi + AMP  (c0ra)
   Genes: fig|6666666.1104744.peg.3146 or fig|6666666.1104744.peg.945 or fig|6666666.1104744.peg.1131 or fig|6666666.1104744.peg.1270

285. Lysophospholipase L2 (2-acylglycerophosphoethanolamine, n-C16:1) (rxn08842_c0ra), EC 3.1.1.5
   2-Acyl-sn-glycero-3-phosphoethanolamine hexadec-9-enoyl + H2O <-> H+ + Glycerophosphoethanolamine + hexadecenoate  (c0ra)
   Genes: fig|6666666.1104744.peg.3164

286. Lysophospholipase L1 (2-acylglycerophosphoethanolamine, n-C14:1) (periplasm) (rxn08805_c0ra), EC 3.1.1.5
   1-Acyl-sn-glycero-3-phosphoethanolamine tetradec-7-enoyl + H2O <-> H+ + Glycerophosphoethanolamine + tetradecenoate  (c0ra)
   Genes: fig|6666666.1104744.peg.3164

287. fatty-acid--CoA ligase (octadecenoate) (rxn09448_c0ra)
   ATP + CoA + octadecenoate -> Octadecenoyl-CoA + PPi + AMP  (c0ra)
   Genes: fig|6666666.1104744.peg.945 or fig|6666666.1104744.peg.1131 or fig|6666666.1104744.peg.1270 or fig|6666666.1104744.peg.3146

288. Deoxylimonate A-ring-lactonohydrolase (rxn06488_c0ra), EC 3.1.1.46
   Deoxylimonate + H2O <-> Deoxylimononic acid D-ring-lactone + H+  (c0ra)
   Genes: fig|6666666.1104744.peg.3164

289. 1-tetradecanoyl-sn-glycerol 3-phosphate O-acyltransferase (n-C14:0) (rxn08084_c0ra), EC 2.3.1.51
   1-tetradecanoyl-sn-glycerol 3-phosphate + H+ + Myristoyl-ACP -> 1,2-ditetradecanoyl-sn-glycerol 3-phosphate + ACP  (c0ra)
   Genes: fig|6666666.1104744.peg.1269

290. rxn03463 (rxn03463_c0ra), EC 2.4.99.8
   CMP-N-acetylneuraminate + GT1a <-> GQ1 + CMP + H+  (c0ra)
   Genes: fig|6666666.1104744.peg.2126

291. Acylneuraminyl hydrolase (rxn03465_c0ra), EC 3.2.1.18
   Neu5Ac + GT1b <-> H2O + GQ1  (c0ra)
   Genes: fig|6666666.1104744.peg.3147 or fig|6666666.1104744.peg.1956 or fig|6666666.1104744.peg.3054

292. Lactose galactohydrolase (rxn00816_c0ra), EC 3.2.1.108, 3.2.1.23
   LACT + H2O <-> D-Glucose + Galactose  (c0ra)
   Genes: fig|6666666.1104744.peg.1139 or fig|6666666.1104744.peg.3015 or fig|6666666.1104744.peg.224 or fig|6666666.1104744.peg.1811 or fig|6666666.1104744.peg.3674 or fig|6666666.1104744.peg.2919 or fig|6666666.1104744.peg.3674 or fig|6666666.1104744.peg.2919 or fig|6666666.1104744.peg.1811 or fig|6666666.1104744.peg.224 or fig|6666666.1104744.peg.3015 or fig|6666666.1104744.peg.1139

293. D-Glucose-1-phosphate:D-glucose-1-phosphate 6-phosphotransferase (rxn00013_c0ra), EC 2.7.1.41
   2 H+ + 2 Glucose-1-phosphate <-> D-glucose-1,6-biphosphate + D-Glucose  (c0ra)
   Genes: fig|6666666.1104744.peg.2347 or fig|6666666.1104744.peg.205 or fig|6666666.1104744.peg.2354

294. D glucose aldose ketose isomerase (rxn00223_c0ra), EC 5.3.1.5
   D-Glucose -> D-Fructose  (c0ra)
   Genes: fig|6666666.1104744.peg.2309 Closed in the default model.

295. ATP:D-fructose 6-phosphotransferase (rxn00547_c0ra), EC 2.7.1.1, 2.7.1.4
   D-Fructose + ATP <-> ADP + H+ + D-fructose-6-phosphate  (c0ra)
   Genes: fig|6666666.1104744.peg.704

296. D-Mannitol-1-phosphate:NAD+ 5-oxidoreductase (rxn00546_c0ra), EC 1.1.1.17
   NAD + D-mannitol-1-phosphate <-> NADH + H+ + D-fructose-6-phosphate  (c0ra)
   Genes: fig|6666666.1104744.peg.1931 or fig|6666666.1104744.peg.1931

297. D mannose 6 phosphate aldose ketose isomerase (rxn00559_c0ra), EC 5.3.1.8
   D-mannose-6-phosphate <-> D-fructose-6-phosphate  (c0ra)
   Genes: fig|6666666.1104744.peg.3106

298. alpha-D-Glucose 6-phosphate ketol-isomerase (rxn33602_c0ra), EC 5.3.1.9
   6-O-phosphonato-alpha-D-glucopyranose <-> D-fructose-6-phosphate  (c0ra)

299. beta-glucosidase (methyl-alpha-D-glucoside) (rxn09978_c0ra), EC 3.2.1.21
   alpha-Methyl-D-glucoside + H2O <-> D-Glucose + Methanol  (c0ra)
   Genes: fig|6666666.1104744.peg.3147 or fig|6666666.1104744.peg.3054 or fig|6666666.1104744.peg.1956

300. beta-glucosidase (rxn09979_c0ra), EC 3.2.1.21
   beta-Methylglucoside + H2O <-> D-Glucose + Methanol  (c0ra)
   Genes: fig|6666666.1104744.peg.3147 or fig|6666666.1104744.peg.1956 or fig|6666666.1104744.peg.3054

301. Amylomaltase (maltohexaose) (rxn08129_c0ra), EC 2.4.1.25
   Maltose + Maltohexaose <-> Maltoheptaose + D-Glucose  (c0ra)
   Genes: fig|6666666.1104744.peg.310

302. Gal beta1 3GalNAc beta1 4Gal beta1 4Glc beta1 1Cer galactohydrolase (rxn03462_c0ra), EC 3.2.1.23
   GA1 + H2O <-> Galactose + GA2  (c0ra)
   Genes: fig|6666666.1104744.peg.3674 or fig|6666666.1104744.peg.2919 or fig|6666666.1104744.peg.3015 or fig|6666666.1104744.peg.1139 or fig|6666666.1104744.peg.1811 or fig|6666666.1104744.peg.224

303. rxn06752 (rxn06752_c0ra), EC 3.2.1.18
   GM2 + H2O <-> GA2 + Neu5Ac  (c0ra)
   Genes: fig|6666666.1104744.peg.3147 or fig|6666666.1104744.peg.1956 or fig|6666666.1104744.peg.3054

304. rxn06394 (rxn06394_c0ra), EC 3.2.1.18
   Neu5Ac + LacCer <-> GM3 + H2O  (c0ra)
   Genes: fig|6666666.1104744.peg.3147 or fig|6666666.1104744.peg.3054 or fig|6666666.1104744.peg.1956

305. rxn03467 (rxn03467_c0ra), EC 3.2.1.18
   H2O + GT1b <-> GD1b + Neu5Ac  (c0ra)
   Genes: fig|6666666.1104744.peg.3054 or fig|6666666.1104744.peg.1956 or fig|6666666.1104744.peg.3147

306. rxn06760 (rxn06760_c0ra), EC 3.2.1.18
   GM1 + Neu5Ac <-> H2O + GD1a  (c0ra)
   Genes: fig|6666666.1104744.peg.1956 or fig|6666666.1104744.peg.3054 or fig|6666666.1104744.peg.3147

307. rxn03185 (rxn03185_c0ra), EC 2.4.99.8
   GD1a + CMP-N-acetylneuraminate <-> GT1b + CMP + H+  (c0ra)
   Genes: fig|6666666.1104744.peg.2126

308. rxn06759 (rxn06759_c0ra), EC 2.4.99.8
   CMP-N-acetylneuraminate + GM1 <-> CMP + H+ + GD1b  (c0ra)
   Genes: fig|6666666.1104744.peg.2126

309. ATP:nucleoside-phosphate phosphotransferase (rxn05814_c0ra), EC 2.7.4.4
   Nucleoside phosphate + ATP <-> NDP + ADP  (c0ra)
   Genes: fig|6666666.1104744.peg.1963

310. L-Serine hydro-lyase (adding homocysteine) (rxn00953_c0ra), EC 4.2.1.22
   L-Serine + Homocysteine <-> Cystathionine + H2O  (c0ra)
   Genes: fig|6666666.1104744.peg.2628 or fig|6666666.1104744.peg.2628

311. 2,6-dioxo-6-phenylhexanoate:NADP+ delta2-oxidoreductase (rxn02479_c0ra), EC 1.3.1.40
   2,6-Dioxo-6-phenylhexanoate + NADP <-> 2,6-Dioxo-6-phenylhexa-3-enoate + NADPH + H+  (c0ra)
   Genes: fig|6666666.1104744.peg.1283

312. diacylglycerol kinase (n-C14:1) (rxn08296_c0ra), EC 2.7.1.107
   1,2-Diacyl-sn-glycerol ditetradec-7-enoyl + ATP <-> 1,2-ditetradec-7-enoyl-sn-glycerol 3-phosphate + ADP  (c0ra)
   Genes: fig|6666666.1104744.peg.1988

313. CDP-diacylglycerol synthetase (n-C14:1) (rxn08308_c0ra), EC 2.7.7.41
   CTP + 1,2-ditetradec-7-enoyl-sn-glycerol 3-phosphate <-> CDP-1,2-ditetradec-7-enoylglycerol + PPi + H+  (c0ra)
   Genes: fig|6666666.1104744.peg.2297

314. Phosphatidylserine syntase (n-C14:1) (rxn09207_c0ra), EC 2.7.8.8
   L-Serine + CDP-1,2-ditetradec-7-enoylglycerol -> CMP + 2 H+ + phosphatidylserine ditetradec-7-enoyl  (c0ra)
   Genes: fig|6666666.1104744.peg.360

315. Phosphatidylserine decarboxylase (n-C14:1) (rxn09199_c0ra), EC 4.1.1.65
   phosphatidylserine ditetradec-7-enoyl + 2 H+ <-> phosphatidylethanolamine ditetradec-7-enoyl + CO2  (c0ra)
   Genes: fig|6666666.1104744.peg.358

316. Formate:dihydrofolate ligase (ADP-forming) (rxn01604_c0ra), EC 6.3.4.17
   Dihydrofolate + ATP + Formate <-> 10-Formyldihydrofolate + ADP + Phosphate  (c0ra)
   Genes: fig|6666666.1104744.peg.229

317. O3 acetyl L serine thiosulfate 2 amino 2 carboxyethyltransferase reducing L cysteine forming (rxn05733_c0ra), EC 2.5.1.47, 2.5.1.49
   H2S2O3 + O-Acetyl-L-serine + trdrd -> Acetate + Sulfite + H+ + L-Cysteine + trdox  (c0ra)
   Genes: fig|6666666.1104744.peg.2042 or fig|6666666.1104744.peg.88 or fig|6666666.1104744.peg.2106

318. rxn02687 (rxn02687_c0ra), EC 1.1.1.379, 1.2.1.-
   (R)-Mandelate + NAD <-> Benzoylformate + NADH + H+  (c0ra)
   Genes: fig|6666666.1104744.peg.2404

319. 4-methyl-pentanoyl-ACP:malonyl-[acyl-carrier-protein] C-acyltransferase (decarboxylating) (rxn05413_c0ra), EC 2.3.1.0
   4-methyl-pentanoyl-ACP + Malonyl-acyl-carrierprotein- -> 6-methyl-3-oxo-heptanoyl-ACP + CO2 + ACP  (c0ra)
   Genes: (fig|6666666.1104744.peg.3400 or fig|6666666.1104744.peg.2093) and (fig|6666666.1104744.peg.3394)

320. reduced riboflavin NAD plus oxidoreductase (rxn08521_c0ra), EC 1.5.1.30, 1.5.1.41
   Riboflavin + NADH + 2 H+ <-> Reduced riboflavin + NAD  (c0ra)
   Genes: fig|6666666.1104744.peg.3470

321. NAD(P) transhydrogenase (rxn10125_c0ra), EC 1.6.1.1
   NADH + NADP <-> NAD + NADPH  (c0ra)
   Genes: (fig|6666666.1104744.peg.1094 or fig|6666666.1104744.peg.1393) and unknown gene

322. NAD kinase (dTTP) (rxn10060_c0ra), EC 2.7.1.23
   TTP + NAD <-> NADP + H+ + dTDP  (c0ra)
   Genes: fig|6666666.1104744.peg.2123

323. methionyl aminopeptidase (rxn12638_c0ra)
   gly-pro-L + H2O -> Glycine + L-Proline  (c0ra)
   Genes: fig|6666666.1104744.peg.65 or fig|6666666.1104744.peg.469

324. FACOAL150(anteiso) (rxn05248_c0ra), EC 6.2.1.3
   fa4 + ATP + CoA -> fa4coa + PPi + AMP  (c0ra)
   Genes: fig|6666666.1104744.peg.3146 or fig|6666666.1104744.peg.945 or fig|6666666.1104744.peg.1131 or fig|6666666.1104744.peg.1270

325. 1-tetradecanoyl-sn-glycerol 3-phosphate O-acyltransferase (n-C12:0) (rxn08083_c0ra), EC 2.3.1.51
   Dodecanoyl-ACP + H+ + 1-dodecanoyl-sn-glycerol 3-phosphate -> 1,2-didodecanoyl-sn-glycerol 3-phosphate + ACP  (c0ra)
   Genes: fig|6666666.1104744.peg.1269

326. CDP-diacylglycerol synthetase (n-C12:0) (rxn08306_c0ra), EC 2.7.7.41
   CTP + 1,2-didodecanoyl-sn-glycerol 3-phosphate <-> CDP-1,2-didodecanoylglycerol + PPi + H+  (c0ra)
   Genes: fig|6666666.1104744.peg.2297

327. Phosphatidylserine syntase (n-C12:0) (rxn09205_c0ra), EC 2.7.8.8
   L-Serine + CDP-1,2-didodecanoylglycerol -> CMP + 2 H+ + phosphatidylserine didodecanoyl  (c0ra)
   Genes: fig|6666666.1104744.peg.360

328. Phosphatidylserine decarboxylase (n-C12:0) (rxn09197_c0ra), EC 4.1.1.65
   phosphatidylserine didodecanoyl + 2 H+ <-> phosphatidylethanolamine didodecanoyl + CO2  (c0ra)
   Genes: fig|6666666.1104744.peg.358

329. diacylglycerol kinase (n-C12:0) (rxn08294_c0ra), EC 2.7.1.107
   1,2-Diacyl-sn-glycerol didodecanoyl + ATP <-> ADP + 1,2-didodecanoyl-sn-glycerol 3-phosphate  (c0ra)
   Genes: fig|6666666.1104744.peg.1988

330. 6-methyl-heptanoyl-ACP:malonyl-[acyl-carrier-protein] C-acyltransferase (decarboxylating) (rxn05417_c0ra), EC 2.3.1.0
   6-methyl-heptanoyl-ACP + Malonyl-acyl-carrierprotein- -> 8-methyl-3-oxo-nonanoyl-ACP + CO2 + ACP  (c0ra)
   Genes: (fig|6666666.1104744.peg.3400 or fig|6666666.1104744.peg.2093) and (fig|6666666.1104744.peg.3394)

331. Biuret amidohydrolase (rxn03848_c0ra), EC 3.5.1.84
   Biuret + H2O + H+ <-> Urea + CO2 + NH3  (c0ra)
   Genes: fig|6666666.1104744.peg.1966 or fig|6666666.1104744.peg.2655

332. D ribose aldose ketose isomerase (rxn00798_c0ra), EC 5.3.1.20
   D-Ribose <-> D-Ribulose  (c0ra)
   Genes: fig|6666666.1104744.peg.2019

333. diacylglycerol kinase (n-C18:1) (rxn08300_c0ra), EC 2.7.1.107
   1,2-Diacyl-sn-glycerol dioctadec-11-enoyl + ATP <-> 1,2-dioctadec-11-enoyl-sn-glycerol 3-phosphate + ADP  (c0ra)
   Genes: fig|6666666.1104744.peg.1988

334. CDP-diacylglycerol synthetase (n-C18:1) (rxn08312_c0ra), EC 2.7.7.41
   CTP + 1,2-dioctadec-11-enoyl-sn-glycerol 3-phosphate <-> PPi + H+ + CDP-1,2-dioctadec-11-enoylglycerol  (c0ra)
   Genes: fig|6666666.1104744.peg.2297

335. Phosphatidylserine syntase (n-C18:1) (rxn09211_c0ra), EC 2.7.8.8
   L-Serine + CDP-1,2-dioctadec-11-enoylglycerol -> phosphatidylserine dioctadec-11-enoyl + CMP + 2 H+  (c0ra)
   Genes: fig|6666666.1104744.peg.360

336. Phosphatidylserine decarboxylase (n-C18:1) (rxn09203_c0ra), EC 4.1.1.65
   2 H+ + phosphatidylserine dioctadec-11-enoyl <-> phosphatidylethanolamine dioctadec-11-enoyl + CO2  (c0ra)
   Genes: fig|6666666.1104744.peg.358

337. diacylglycerol kinase (n-C16:0) (rxn08297_c0ra), EC 2.7.1.107
   1,2-Diacyl-sn-glycerol dihexadecanoyl + ATP <-> 1,2-dihexadecanoyl-sn-glycerol 3-phosphate + ADP  (c0ra)
   Genes: fig|6666666.1104744.peg.1988

338. CDP-diacylglycerol synthetase (n-C16:0) (rxn08309_c0ra), EC 2.7.7.41
   CTP + 1,2-dihexadecanoyl-sn-glycerol 3-phosphate <-> PPi + H+ + CDP-1,2-dihexadecanoylglycerol  (c0ra)
   Genes: fig|6666666.1104744.peg.2297

339. Phosphatidylserine syntase (n-C16:0) (rxn09208_c0ra), EC 2.7.8.8
   L-Serine + CDP-1,2-dihexadecanoylglycerol -> CMP + 2 H+ + phosphatidylserine dihexadecanoyl  (c0ra)
   Genes: fig|6666666.1104744.peg.360

340. Phosphatidylserine decarboxylase (n-C16:0) (rxn09200_c0ra), EC 4.1.1.65
   phosphatidylserine dihexadecanoyl + 2 H+ <-> phosphatidylethanolamine dihexadecanoyl + CO2  (c0ra)
   Genes: fig|6666666.1104744.peg.358

341. Undecaprenyl-diphospho-N-acetylmuramoyl-(N-acetylglucosamine)- (rxn03406_c0ra), EC 6.3.1.2
   Undecaprenyl-diphospho-N-acetylmuramoyl-(N-acetylglucosamine)-L-alanyl-D-glutamyl-L-lysyl-D-alanyl-D-alanine + ATP + NH3 -> Undecaprenyl-diphospho-N-acetylmuramoyl-(N-acetylglucosamine)-L-alanyl-D-glutaminyl-L-lysyl-D-alanyl-D-alanine + ADP + Phosphate + H+  (c0ra)
   Genes: fig|6666666.1104744.peg.2829

342. guanylate kinase (GMP:dATP) (rxn09562_c0ra)
   dATP + H+ + GMP <-> dADP + GDP  (c0ra)
   Genes: fig|6666666.1104744.peg.1963

343. rxn03282 (rxn03282_c0ra), EC 1.1.1.1
   5beta-Cholestane-3alpha,7alpha,26-triol + NAD <-> 3alpha,7alpha-Dihydroxy-5beta-cholestan-26-al + NADH + H+  (c0ra)
   Genes: fig|6666666.1104744.peg.3437 or fig|6666666.1104744.peg.3371 or fig|6666666.1104744.peg.3680

344. RNA transcription (rxn13784_c0ra)
   -> RNA transcription  (c0ra)
   Genes: (fig|6666666.1104744.peg.72) and unknown genes and (fig|6666666.1104744.peg.3336 or fig|6666666.1104744.peg.3610) and (fig|6666666.1104744.peg.1654) and unknown genes and (fig|6666666.1104744.peg.3161) and unknown gene and (fig|6666666.1104744.peg.3544) and unknown gene and (fig|6666666.1104744.peg.3258) and (fig|6666666.1104744.peg.3160)

345. 1-hexadecanoyl-sn-glycerol 3-phosphate O-acyltransferase (n-C16:0) (rxn08086_c0ra), EC 2.3.1.51
   Palmitoyl-ACP + H+ + 1-hexadecanoyl-sn-glycerol 3-phosphate -> ACP + 1,2-dihexadecanoyl-sn-glycerol 3-phosphate  (c0ra)
   Genes: fig|6666666.1104744.peg.1269

346. Lysophospholipase L1 (2-acylglycerophosphotidate, n-C14:1) (periplasm) (rxn08798_c0ra), EC 3.1.1.5
   1-tetradec-7-enoyl-sn-glycerol 3-phosphate + H2O -> tetradecenoate + 2 H+ + Glycerol-3-phosphate  (c0ra)
   Genes: fig|6666666.1104744.peg.3164

347. N-Methylhexanamide amidohydrolase (rxn02584_c0ra), EC 3.5.1.39
   N-Methylhexanamide + H2O <-> Methanamine + Hexanoate  (c0ra)
   Genes: fig|6666666.1104744.peg.124

348. ATP:[protein]-L-tyrosine O-phosphotransferase (receptor-type) (rxn06181_c0ra), EC 2.7.10.1, 2.7.10.2, 2.7.12.1
   Protein tyrosine + ATP <-> Protein tyrosine phosphate + ADP  (c0ra)
   Genes: fig|6666666.1104744.peg.2345

349. aminopeptidase (rxn12643_c0ra), EC 3.4.13.18
   Ala-Leu + H2O -> L-Leucine + L-Alanine  (c0ra)
   Genes: fig|6666666.1104744.peg.65 or fig|6666666.1104744.peg.469

350. Secondary_alcohol:NAD+ oxidoreductase (rxn05872_c0ra), EC 1.1.1.1
   Secondary alcohol + NAD <-> Ketone + NADH + H+  (c0ra)
   Genes: fig|6666666.1104744.peg.3437 or fig|6666666.1104744.peg.3371 or fig|6666666.1104744.peg.3680

351. FACOAL170(anteiso) (rxn05251_c0ra), EC 6.2.1.3
   fa12 + ATP + CoA -> fa12coa + PPi + AMP  (c0ra)
   Genes: fig|6666666.1104744.peg.1131 or fig|6666666.1104744.peg.945 or fig|6666666.1104744.peg.1270 or fig|6666666.1104744.peg.3146